Generic genome-scale metabolic model of Homo sapiens (jyryu3161/troppo): Riboflavin metabolism
Organism: Homo sapiens
4 reactions and 11 genes.

1. HMR_6511, EC 1.5.1.30
   FAD + H+ + NADPH -> FADH2 + NADP+  (cytosol)
   Genes: BLVRB
   Evidence: PMID 10620517

2. HMR_6506, EC 2.7.1.26
   ATP + riboflavin -> ADP + FMN + H+  (cytosol)
   Genes: RFK
   Evidence: PMID 12623014, 14630025

3. HMR_6507, EC 3.1.3.2
   FMN + H2O -> Pi + riboflavin  (cytosol)
   Genes: ACP3 or ACP5 or ACP4 or ACP1 or PXYLP1 or ACP6 or ACP7
   Evidence: PMID 12623014, 14630025

4. HMR_6508, EC 2.7.7.2
   ATP + FMN + H+ -> FAD + PPi  (cytosol)
   Genes: FLAD1 or LENEP
   Evidence: PMID 16643857, 2157358, 6298797

Genes: RFK, ACP3, ACP5, ACP4, ACP1, PXYLP1, ACP6, ACP7, FLAD1, LENEP, BLVRB